Tyrosine metabolism in Mycobacterium abscessus M159
Subsystem of AGORA2 Mycobacterium abscessus M159, a genome-scale metabolic model of Mycobacterium abscessus M159, version 2.01. It holds 8 reactions and 15 genes.
Reactions are grouped by the subsystem they have in other AGORA2 strains.

- 3-Hydroxyphenylacetate + H+ + NADH + O2 → (3,4-dihydroxyphenyl)acetate + H2O + NAD+ in the cytoplasm. 3-Hydroxyphenylacetate,NADH:oxygen oxidoreductase (3-hydroxylating) (EC 1.14.13.3), encoded by UUI_RS0114255.
- 4-hydroxyphenylacetate + H+ + NADH + O2 → (3,4-dihydroxyphenyl)acetate + H2O + NAD+ in the cytoplasm. 4-hydroxyphenylacetate,nadh[c]:oxygen oxidoreductase (3-hydroxylating) (EC 1.14.13.3), encoded by UUI_RS0114255.
- 5-Carboxy-2-oxohept-3-enedioate + H+ → 2-Hydroxyhepta-2-4-dienedioate + CO2 in the cytoplasm. 5 carboxy 2 oxohept 3 enedioate decarboxylation (EC 4.1.1.68), encoded by UUI_RS0121535.
- 2-Hydroxyhepta-2-4-dienedioate ⇌ 2-Oxohept-3-ene-1,7-dioate in the cytoplasm. 2-hydroxyhepta-2,4-diene-1,7-dioate isomerase (EC 4.1.1.68), encoded by UUI_RS0121535.
- L-Arogenate + NAD+ ⇌ CO2 + NADH + L-tyrosine in the cytoplasm. Arogenate dehydrogenase (NAD+) (EC 1.3.1.43), encoded by 1162285.3.2504_22.peg.
- L-Arogenate + NADP+ ⇌ CO2 + NADPH + L-tyrosine in the cytoplasm. Arogenate dehydrogenase (NADP+) (EC 1.3.1.78), encoded by UUI_RS0112600.
- 2-Oxoglutarate + L-tyrosine ⇌ 3-(4-hydroxyphenyl)pyruvate + L-glutamate in the cytoplasm. Tyrosine Transaminase (EC 2.6.1.1, 2.6.1.5, 2.6.1.57, 2.6.1.9), encoded by 1162285.3.1593_20.peg or 1162285.3.2484_17.peg or 1162285.3.2601_21.peg or 1162285.3.3240_21.peg or 1162285.3.3906_21.peg or 1162285.3.3907_21.peg or 1162285.3.4614_21.peg or 1162285.3.4712_21.peg or 1162285.3.4806_21.peg or 1162285.3.746_17.peg.
- H2O + O2 + Tyramine → (4-hydroxyphenyl)acetaldehyde + Hydrogen peroxide + Ammonium in the cytoplasm. Tyramine:Oxygen Oxidoreductase (Deaminating) (Flavin-Containing) (Cytosol) (EC 1.4.3.21, 1.4.3.4, 1.4.9.2, 1.4.99.4), encoded by UUI_RS0106745.